# Cardiolipin Biosynthesis CL(i-13:0/18:2(9Z,11Z)/22:0/25:0) (SMP0324076)

Organism: Mus musculus
Category: Metabolite Pathway / Metabolic

## Reactions among these elements
1. Dihydroxyacetone phosphate + NADH => Glycerol 3-phosphate + NAD; catalysed by Glycerol-3-phosphate dehydrogenase [NAD(+)], cytoplasmic (Gpd1)
2. Isotridecanoyl-CoA + Glycerol 3-phosphate => Coenzyme A + LysoPA(i-13:0/0:0); catalysed by Glycerol-3-phosphate acyltransferase
3. LysoPA(i-13:0/0:0) + (9Z,11Z)-Octadecadienoyl-CoA => PA(i-13:0/18:2(9Z,11Z)) + Coenzyme A; catalysed by 1-Acyl-sn-glycerol-3-phosphate acyltransferase epsilon
4. Cytidine triphosphate + PA(i-13:0/18:2(9Z,11Z)) => Pyrophosphate + CDP-DG(i-13:0/18:2(9Z,11Z)); catalysed by Phosphatidate cytidylyltransferase 2
5. CDP-DG(i-13:0/18:2(9Z,11Z)) + Glycerol 3-phosphate => PGP(i-13:0/18:2(9Z,11Z)) + Cytidine monophosphate; catalysed by CDP-diacylglycerol--glycerol-3-phosphate 3-phosphatidyltransferase, mitochondrial

## Proteins
Glycerol-3-phosphate dehydrogenase [NAD(+)], cytoplasmic (Gpd1, P13707); Glycerol-3-phosphate dehydrogenase [NAD(+)], cytoplasmic (Gpd1, Q5DTS5); 1-Acyl-sn-glycerol-3-phosphate acyltransferase epsilon (Agpat5, Q9D1E8); 1-acyl-sn-glycerol-3-phosphate acyltransferase epsilon (Agpat5, Q8CGN6); Phosphatidate cytidylyltransferase 2 (Cds2, Q99L43); Phosphatidate cytidylyltransferase 2 (Cds2, Q6NSU1); CDP-diacylglycerol--glycerol-3-phosphate 3-phosphatidyltransferase, mitochondrial (Pgs1, Q8BHF7); CDP-diacylglycerol--glycerol-3-phosphate 3-phosphatidyltransferase, mitochondrial (Pgs1, Q8R4R7); Phosphatidylglycerophosphatase and protein-tyrosine phosphatase 1 (Ptpmt1, Q66GT5); Phosphatidylglycerophosphatase and protein-tyrosine phosphatase 1 (Ptpmt1, Q9D622); Glycerol-3-phosphate acyltransferase; Cardiolipin synthase

## Genes in the diagram
Gpam, Crls1

## Metabolites
(9Z,11Z)-Octadecadienoyl-CoA; CDP-DG(22:0/25:0); CDP-DG(i-13:0/18:2(9Z,11Z)); Coenzyme A; Cytidine monophosphate; Cytidine triphosphate; Dihydroxyacetone phosphate; Glycerol 3-phosphate; Hydrogen Ion; Isotridecanoyl-CoA; LysoPA(i-13:0/0:0); NAD; NADH; PA(i-13:0/18:2(9Z,11Z)); PG(16:0/16:0); PGP(i-13:0/18:2(9Z,11Z)); Phosphate; Pyrophosphate; Water

## Description
Cardiolipin (CL) is an important component of the inner mitochondrial membrane where it constitutes about 20% of the total lipid composition. It is essential for the optimal function of numerous enzymes that are involved in mitochondrial energy metabolism (Wikipedia). Cardiolipin biosynthesis occurs mainly in the mitochondria, but there also exists an alternative synthesis route for CDP-diacylglycerol that takes place in the endoplasmic reticulum. This second route may supplement this pathway. All membrane-localized enzymes are coloured dark green in the image. First, dihydroxyacetone phosphate (or glycerone phosphate) from glycolysis is used by the cytosolic enzyme glycerol-3-phosphate dehydrogenase [NAD(+)] to synthesize sn-glycerol 3-phosphate. Second, the mitochondrial outer membrane enzyme glycerol-3-phosphate acyltransferase esterifies an acyl-group to the sn-1 position of sn-glycerol 3-phosphate to form 1-acyl-sn-glycerol 3-phosphate (lysophosphatidic acid or LPA). Third, the enzyme 1-acyl-sn-glycerol-3-phosphate acyltransferase converts LPA into phosphatidic acid (PA or 1,2-diacyl-sn-glycerol 3-phosphate) by esterifying an acyl-group to the sn-2 position of the glycerol backbone. PA is then transferred to the inner mitochondrial membrane to continue cardiolipin synthesis. Fourth, magnesium-dependent phosphatidate cytidylyltransferase catalyzes the conversion of PA into CDP-diacylglycerol. Fifth, CDP-diacylglycerol--glycerol-3-phosphate 3-phosphatidyltransferase synthesizes phosphatidylglycerophosphate (PGP). Sixth, phosphatidylglycerophosphatase and protein-tyrosine phosphatase dephosphorylates PGP to form phosphatidylglycerol (PG). Last, cardiolipin synthase catalyzes the synthesis of cardiolipin by transferring a phosphatidyl group from a second CDP-diacylglycerol to PG. It requires a divalent metal cation cofactor.

## References
PMID 3027100, PMID 3755721, PMID 3015943, PMID 1721057, PMID 16682971, PMID 16141072